Cardiolipin Biosynthesis CL(18:0/18:1(9Z)/22:5(4Z,7Z,10Z,13Z,16Z)/18:1(11Z)) (SMP0093661, PW094682)

Organism: Rattus norvegicus
Category: Metabolite Pathway / Metabolic

Reactions and transport
1. NADH + Dihydroxyacetone phosphate + Hydrogen Ion => NAD + Glycerol 3-phosphate; catalyst: Glycerol-3-phosphate dehydrogenase [NAD(+)], cytoplasmic (Gpd1l)
2. Stearoyl-CoA + Glycerol 3-phosphate => Coenzyme A + LPA(18:0/0:0); catalyst: Glycerol-3-phosphate acyltransferase 2, mitochondrial (Gpat2)
3. LPA(18:0/0:0) + Oleoyl-CoA => Coenzyme A + PA(18:0/18:1(9Z)); catalyst: 1-acylglycerol-3-phosphate O-acyltransferase 1
4. Transport: PA(18:0/18:1(9Z)) [Mitochondrial Outer Membrane] => PA(18:0/18:1(9Z)) [Mitochondrial Inner Membrane]
5. Cytidine triphosphate + PA(18:0/18:1(9Z)) => CDP-DG(18:0/18:1(9Z)) + Pyrophosphate; catalyst: Phosphatidate cytidylyltransferase (Cds2); EC 2.7.7.41
6. CDP-DG(18:0/18:1(9Z)) + Glycerol 3-phosphate => Cytidine monophosphate + PGP(18:0/18:1(9Z)); catalyst: CDP-diacylglycerol--glycerol-3-phosphate 3-phosphatidyltransferase (Pgs1); EC 2.7.8.5
7. Water + PGP(18:0/18:1(9Z)) => PG(18:0/18:1(9Z)) + Phosphate; catalyst: Phosphatidylglycerophosphatase and protein-tyrosine phosphatase 1 (Ptpmt1)
8. PG(18:0/18:1(9Z)) + CDP-DG(22:5(4Z,7Z,10Z,13Z,16Z)/18:1(11Z)) => Cytidine monophosphate + CL(18:0/18:1(9Z)/22:5(4Z,7Z,10Z,13Z,16Z)/18:1(11Z)); catalyst: Cardiolipin synthase (CMP-forming) (Crls1)

Linked pathways
Glycolysis via Dihydroxyacetone phosphate

Proteins
Phosphatidate cytidylyltransferase (Cds2, G3V8W2); Phosphatidylglycerophosphatase and protein-tyrosine phosphatase 1 (Ptpmt1, G3V7B6); CDP-diacylglycerol--glycerol-3-phosphate 3-phosphatidyltransferase (Pgs1, D4A5W8); Cardiolipin synthase (CMP-forming) (Crls1, Q5U2V5); Glycerol-3-phosphate dehydrogenase [NAD(+)] (Gpd1l, D3ZAP9); Glycerol-3-phosphate acyltransferase 2, mitochondrial (Gpat2, D3ZI76); 1-acylglycerol-3-phosphate O-acyltransferase 1

Metabolites
CDP-DG(18:0/18:1(9Z)); CDP-DG(22:5(4Z,7Z,10Z,13Z,16Z)/18:1(11Z)); CL(18:0/18:1(9Z)/22:5(4Z,7Z,10Z,13Z,16Z)/18:1(11Z)); Coenzyme A; Cytidine monophosphate; Cytidine triphosphate; Dihydroxyacetone phosphate; Glycerol 3-phosphate; Hydrogen Ion; LPA(18:0/0:0); NAD; NADH; Oleoyl-CoA; PA(18:0/18:1(9Z)); PG(18:0/18:1(9Z)); PGP(18:0/18:1(9Z)); Phosphate; Pyrophosphate; Stearoyl-CoA; Water

Summary
Cardiolipin (CL) is an important component of the inner mitochondrial membrane where it constitutes about 20% of the total lipid composition. It is essential for the optimal function of numerous enzymes that are involved in mitochondrial energy metabolism (Wikipedia). Cardiolipin biosynthesis occurs mainly in the mitochondria, but there also exists an alternative synthesis route for CDP-diacylglycerol that takes place in the endoplasmic reticulum. This second route may supplement this pathway. All membrane-localized enzymes are coloured dark green in the image. First, dihydroxyacetone phosphate (or glycerone phosphate) from glycolysis is used by the cytosolic enzyme glycerol-3-phosphate dehydrogenase [NAD(+)] to synthesize sn-glycerol 3-phosphate. Second, the mitochondrial outer membrane enzyme glycerol-3-phosphate acyltransferase esterifies an acyl-group to the sn-1 position of sn-glycerol 3-phosphate to form 1-acyl-sn-glycerol 3-phosphate (lysophosphatidic acid or LPA). Third, the enzyme 1-acyl-sn-glycerol-3-phosphate acyltransferase converts LPA into phosphatidic acid (PA or 1,2-diacyl-sn-glycerol 3-phosphate) by esterifying an acyl-group to the sn-2 position of the glycerol backbone. PA is then transferred to the inner mitochondrial membrane to continue cardiolipin synthesis. Fourth, magnesium-dependent phosphatidate cytidylyltransferase catalyzes the conversion of PA into CDP-diacylglycerol. Fifth, CDP-diacylglycerol--glycerol-3-phosphate 3-phosphatidyltransferase synthesizes phosphatidylglycerophosphate (PGP). Sixth, phosphatidylglycerophosphatase and protein-tyrosine phosphatase dephosphorylates PGP to form phosphatidylglycerol (PG). Last, cardiolipin synthase catalyzes the synthesis of cardiolipin by transferring a phosphatidyl group from a second CDP-diacylglycerol to PG. It requires a divalent metal cation cofactor.

References
PMID 15057822, PMID 22673903, PMID 15489334, PMID 15632090